Nucleotide Salvage Pathway in an organism or community that the file does not name
Subsystem of SRR9205571.asm1 (Gibbons-Lab/2021_microbiome_course_data), a genome-scale metabolic model of an organism or community that the file does not name. It holds 122 reactions and 62 genes.
The model file names no subsystems; reactions are grouped by the subsystem or pathway that their identifiers have in BiGG, VMH, KEGG or MetaCyc, so a group may be only a fragment of its pathway.

reaction | equation | compartment | EC | gene rule | PMID
3NTD2pp: 3'-nucleotidase (UMP) (periplasm) | 3 UMP + H2O => Phosphate + Uridine | periplasm | 3.1.3.6 | k141_23_88 | -
3NTD4pp: 3'-nucleotidase (CMP) (periplasm) | 3 CMP + H2O => Cytidine + Phosphate | periplasm | 3.1.3.6 | k141_23_88 or k141_25_154 | -
3NTD7pp: 3'-nucleotidase (AMP) (periplasm) | 3 AMP + H2O => Adenosine + Phosphate | periplasm | 3.1.3.6 | k141_23_88 or k141_25_154 | -
3NTD9pp: 3'-nucleotidase (GMP) (periplasm) | Guanosine 3 phosphate + H2O => Guanosine + Phosphate | periplasm | 3.1.3.6 | k141_23_88 | -
ADK1: Adenylate kinase | AMP + ATP <=> 2 ADP | cytosol | 2.7.4.3 | k141_8_45 | -
ADK3: Adentylate kinase (GTP) | AMP + GTP <=> ADP + GDP | cytosol | 2.7.4.10, 2.7.4.4 | k141_8_45 | -
ADNCYC: Adenylate cyclase | ATP => CAMP + Diphosphate | cytosol | 4.6.1.1 | - | -
PDE1: 3',5'-cyclic-nucleotide phosphodiesterase | CAMP + H2O => AMP + H+ | cytosol | 3.1.4.17, 3.1.4.53 | k141_38_91 | -
ADPRDP: ADPribose diphosphatase | ADPribose + H2O => AMP + 2 H+ + Alpha-D-Ribose 5-phosphate | cytosol | 3.6.1.13 | k141_62_61 | -
AMPN: AMP nucleosidase | AMP + H2O => Adenine + Alpha-D-Ribose 5-phosphate | cytosol | 3.2.2.4 | k141_47_351 | -
ADPT: Adenine phosphoribosyltransferase | Adenine + 5-Phospho-alpha-D-ribose 1-diphosphate => AMP + Diphosphate | cytosol | 2.4.2.7, 2.4.2.8 | k141_23_112 or k141_34_300 or k141_57_71 or k141_8_46 | -
PUNP1: Purine-nucleoside phosphorylase (Adenosine) | Adenosine + Phosphate <=> Adenine + Alpha-D-Ribose 1-phosphate | cytosol | 2.4.2.1 | k141_101_70 or k141_75_37 | -
PUNP2: Purine-nucleoside phosphorylase (Deoxyadenosine) | Deoxyadenosine + Phosphate <=> 2-Deoxy-D-ribose 1-phosphate + Adenine | cytosol | 2.4.2.1 | k141_101_70 or k141_75_37 | -
DURIPP: Deoxyuridine phosphorylase | Deoxyuridine + Phosphate <=> 2-Deoxy-D-ribose 1-phosphate + Uracil | cytosol | 2.4.2.1, 2.4.2.2, 2.4.2.3, 2.4.2.4 | k141_101_70 or k141_75_37 | -
PUNP4: Purine-nucleoside phosphorylase (Deoxyguanosine) | Deoxyguanosine + Phosphate <=> 2-Deoxy-D-ribose 1-phosphate + Guanine | cytosol | 2.4.2.1, 2.4.2.4 | k141_101_70 or k141_75_37 | -
PUNP6: Purine-nucleoside phosphorylase (Deoxyinosine) | Deoxyinosine + Phosphate <=> 2-Deoxy-D-ribose 1-phosphate + Hypoxanthine | cytosol | 2.4.2.1, 2.4.2.4 | k141_101_70 or k141_75_37 | -
TMDPP: Thymidine phosphorylase | Phosphate + Thymidine <=> 2-Deoxy-D-ribose 1-phosphate + Thymine | cytosol | 2.4.2.2, 2.4.2.4 | k141_75_37 | -
HXPRT: Hypoxanthine phosphoribosyltransferase (Hypoxanthine) | Hypoxanthine + 5-Phospho-alpha-D-ribose 1-diphosphate => IMP + Diphosphate | cytosol | 2.4.2.8 | k141_8_46 | -
NTD11: 5'-nucleotidase (IMP) | H2O + IMP => Inosine + Phosphate | cytosol | 3.1.3.5, 3.1.3.99 | k141_25_154 | -
PUNP5: Purine-nucleoside phosphorylase (Inosine) | Inosine + Phosphate <=> Hypoxanthine + Alpha-D-Ribose 1-phosphate | cytosol | 2.4.2.1, 2.4.2.15 | k141_101_70 or k141_75_37 | -
PUNP3: Purine-nucleoside phosphorylase (Guanosine) | Guanosine + Phosphate <=> Guanine + Alpha-D-Ribose 1-phosphate | cytosol | 2.4.2.1, 2.4.2.15 | k141_101_70 or k141_75_37 | -
GUAD: Guanine deaminase | Guanine + H2O + H+ => Ammonium + Xanthine | cytosol | 3.5.4.3 | k141_57_117 | -
PUNP7: Purine-nucleoside phosphorylase (Xanthosine) | Phosphate + Xanthosine <=> Alpha-D-Ribose 1-phosphate + Xanthine | cytosol | 2.4.2.-, 2.4.2.1 | k141_75_37 | -
XPPT: Xanthine phosphoribosyltransferase | 5-Phospho-alpha-D-ribose 1-diphosphate + Xanthine => Diphosphate + Xanthosine 5'-phosphate | cytosol | 2.4.2.22, 2.4.2.8 | k141_57_71 or k141_8_46 | -
NTD10: 5'-nucleotidase (XMP) | H2O + Xanthosine 5'-phosphate => Phosphate + Xanthosine | cytosol | 3.1.3.5 | k141_25_154 or k141_57_41 | -
GUAPRT: Guanine phosphoribosyltransferase | Guanine + 5-Phospho-alpha-D-ribose 1-diphosphate => GMP + Diphosphate | cytosol | 2.4.2.22, 2.4.2.7, 2.4.2.8 | k141_23_112 or k141_34_300 or k141_8_46 | -
GK1: Guanylate kinase (GMP:ATP) | ATP + GMP <=> ADP + GDP | cytosol | 2.7.4.8 | k141_70_8 | -
NTD9: 5'-nucleotidase (GMP) | GMP + H2O => Guanosine + Phosphate | cytosol | 3.1.3.5 | k141_25_154 or k141_57_41 | -
DURADx: Dihydrouracil dehydrogenase (NAD) | 5,6-dihydrouracil + Nicotinamide adenine dinucleotide <=> H+ + Nicotinamide adenine dinucleotide - reduced + Uracil | cytosol | 1.3.1.1 | k141_103_45 | -
UPPRT: Uracil phosphoribosyltransferase | 5-Phospho-alpha-D-ribose 1-diphosphate + Uracil => Diphosphate + UMP | cytosol | 2.4.2.9 | k141_62_33 | -
NTD2: 5'-nucleotidase (UMP) | H2O + UMP => Phosphate + Uridine | cytosol | 3.1.3.5 | k141_25_154 or k141_57_41 | -
URIK1: Uridine kinase  ATPUridine | ATP + Uridine => ADP + H+ + UMP | cytosol | 2.7.1.213, 2.7.1.48 | k141_101_301 or k141_88_47 | -
UMPK: UMP kinase | ATP + UMP <=> ADP + UDP | cytosol | 2.7.4.14, 2.7.4.22, 2.7.4.4 | k141_103_47 or k141_15_34 or k141_61_28 or (k141_15_34 and k141_61_28) | -
URIK2: Uridine kinase (GTP:Uridine) | GTP + Uridine => GDP + H+ + UMP | cytosol | 2.7.1.48 | k141_101_301 or k141_88_47 | -
AP4AS: Ap4A synthetase | 2 ATP + H+ => P1,P4-Bis(5'-adenosyl) tetraphosphate + Diphosphate | cytosol | 2.7.7 | k141_11_28 or k141_61_153 | -
AP4AH: Ap4A hydrolase | P1,P4-Bis(5'-adenosyl) tetraphosphate + H2O => 2 ADP + 2 H+ | cytosol | 3.6.1.41 | - | -
ATPHs: ATP amine hydrolysis (spontaneous) | ATP + H2O + H+ => ITP + Ammonium | cytosol | 3.5.4.17, 3.5.4.18 | none (spontaneous) | -
ADK4: Adentylate kinase (ITP) | AMP + ITP <=> ADP + IDP | cytosol | - | k141_8_45 | -
NTP10: Nucleoside-triphosphatase (ITP) | H2O + ITP => H+ + IDP + Phosphate | cytosol | 3.6.1.5 | k141_61_25 | -
NTPP9: Nucleoside triphosphate pyrophosphorylase (itp) | H2O + ITP => H+ + IMP + Diphosphate | cytosol | 3.6.1.-, 3.6.1.8, 3.6.1.9 | k141_34_180 or k141_8_88 | -
CSND: Cytosine deaminase | Cytosine + H2O + H+ => Ammonium + Uracil | cytosol | 3.5.4.1 | k141_61_37 | -
CYTK1: Cytidylate kinase (CMP) | ATP + CMP <=> ADP + CDP | cytosol | 2.7.4.14, 2.7.4.25 | k141_103_47 or k141_15_34 | -
NDPK3: Nucleoside-diphosphate kinase (ATP:CDP) | ATP + CDP <=> ADP + CTP | cytosol | 2.7.4.6 | k141_25_77 or k141_8_45 | -
NTP5: Nucleoside-triphosphatase (CTP) | CTP + H2O => CDP + H+ + Phosphate | cytosol | 3.6.1.15, 3.6.1.5 | k141_61_25 | -
PYK4: Pyruvate kinase(4) | CDP + H+ + Phosphoenolpyruvate => CTP + Pyruvate | cytosol | 2.7.1.40 | k141_62_91 | -
NTPP4: Nucleoside triphosphate pyrophosphorylase (ctp) | CTP + H2O => CMP + H+ + Diphosphate | cytosol | 3.6.1.65, 3.6.1.8, 3.6.1.9 | k141_25_126 or k141_8_88 | -
RNTR3: Ribonucleoside triphosphate reductase  CTP | CTP + Reduced thioredoxin => DCTP + H2O + Oxidized thioredoxin | cytosol | 1.17.4.2 | k141_61_42 or k141_70_32 | -
DCTPD: DCTP deaminase | DCTP + H2O + H+ => DUTP + Ammonium | cytosol | 3.5.4.13 | k141_51_29 | -
DUTPDP: DUTP diphosphatase | DUTP + H2O => DUMP + H+ + Diphosphate | cytosol | 3.6.1.-, 3.6.1.23, 3.6.1.9 | k141_34_498 or k141_8_88 | -
NTD1: 5'-nucleotidase (dUMP) | DUMP + H2O => Deoxyuridine + Phosphate | cytosol | 3.1.3.5, 3.1.3.89 | k141_25_154 or k141_57_41 | -
DURIK1: Deoxyuridine kinase (ATP:Deoxyuridine) | ATP + Deoxyuridine => ADP + DUMP + H+ | cytosol | 2.7.1.145, 2.7.1.21 | k141_61_2 | -
TMDS: Thymidylate synthase | DUMP + 5,10-Methylenetetrahydrofolate => 7,8-Dihydrofolate + DTMP | cytosol | 2.1.1.45 | k141_15_48 | -
DTMPK: DTMP kinase | ATP + DTMP <=> ADP + DTDP | cytosol | 2.7.4.12, 2.7.4.13, 2.7.4.9 | - | -
NDPK4: Nucleoside-diphosphate kinase (ATP:dTDP) | ATP + DTDP <=> ADP + DTTP | cytosol | 2.7.4.6 | k141_25_77 or k141_8_45 | -
NTPP7: Nucleoside triphosphate pyrophosphorylase (dttp) | DTTP + H2O => DTMP + H+ + Diphosphate | cytosol | 3.6.1.19, 3.6.1.9 | k141_53_16 or k141_8_88 | -
NTD5: 5'-nucleotidase (dTMP) | DTMP + H2O => Phosphate + Thymidine | cytosol | 3.1.3.35, 3.1.3.5, 3.1.3.89 | k141_25_154 or k141_57_41 | -
TMDK1: Thymidine kinase (ATP:thymidine) | ATP + Thymidine => ADP + DTMP + H+ | cytosol | 2.7.1.145, 2.7.1.21 | k141_61_2 | -
URIDK2r: Uridylate kinase (dUMP) | ATP + DUMP <=> ADP + DUDP | cytosol | 2.7.4.13, 2.7.4.4, 2.7.4.9 | k141_15_34 or k141_61_28 | -
NDPK6: Nucleoside-diphosphate kinase (ATP:dUDP) | ATP + DUDP <=> ADP + DUTP | cytosol | 2.7.4.6 | k141_25_77 or k141_8_45 | -
NDPK7: Nucleoside-diphosphate kinase (ATP:dCDP) | ATP + DCDP <=> ADP + DCTP | cytosol | 2.7.4.6 | k141_25_77 or k141_8_45 | -
NTPP3: Nucleoside triphosphate pyrophosphorylase (dctp) | DCTP + H2O => DCMP + H+ + Diphosphate | cytosol | 3.6.1.12, 3.6.1.65, 3.6.1.9 | k141_25_126 or k141_8_88 | -
CYTK2: Cytidylate kinase (dCMP) | ATP + DCMP <=> ADP + DCDP | cytosol | 2.7.4.13, 2.7.4.14, 2.7.4.25 | k141_15_34 | -
NTD3: 5'-nucleotidase (dCMP) | DCMP + H2O => Deoxycytidine + Phosphate | cytosol | 3.1.3.5, 3.1.3.89 | k141_25_154 or k141_57_41 | -
DCYTD: Deoxycytidine deaminase | Deoxycytidine + H2O + H+ => Deoxyuridine + Ammonium | cytosol | 3.5.4.5 | k141_51_29 or k141_85_9 | -
RNTR3c: Ribonucleoside-triphosphate reductase (CTP) (flavodoxin) | CTP + Flavodoxin (reduced) - obsolete => DCTP + Flavodoxin (oxidized) - obsolete + H2O | cytosol | - | (k141_29_38 and k141_70_32) or (k141_57_122 and k141_70_32) or (k141_29_38 and k141_70_31 and k141_70_32) or (k141_57_122 and k141_70_31 and k141_70_32) | -
RNDR3: Ribonucleoside-diphosphate reductase (CDP) | CDP + Reduced thioredoxin => DCDP + H2O + Oxidized thioredoxin | cytosol | 1.17.4.1 | k141_13_12 or k141_26_62 or k141_43_29 or k141_61_42 or k141_61_95 | -
DGUNC: Diguanylate cyclase | 2 GTP => Cyclic diguanosine monophosphate + 2 Diphosphate | cytosol | - | k141_23_178 or k141_29_46 or k141_84_36 or k141_95_64 or k141_95_8 | -
GTPH1: GTP diphosphohydrolase | GTP + 2 H2O => GMP + 2 H+ + 2 Phosphate | cytosol | 3.6.1.5 | k141_25_149 | -
GTPHs: GTP amine hydrolysis (spontaneous) | GTP + H2O + H+ => Ammonium + XTP | cytosol | - | none (spontaneous) | -
NTPP11: Nucleoside triphosphate pyrophosphorylase (xtp) | H2O + XTP => H+ + Diphosphate + Xanthosine 5'-phosphate | cytosol | 3.6.1.-, 3.6.1.66 | k141_34_180 or k141_8_88 | -
GUACYC: Guanylate cyclase | GTP => 3',5'-Cyclic GMP + Diphosphate | cytosol | 4.6.1.1, 4.6.1.2 | k141_29_46 | -
PDE4: 3',5'-cyclic-nucleotide phosphodiesterase | 3',5'-Cyclic GMP + H2O => GMP + H+ | cytosol | 3.1.4.17, 3.1.4.35 | k141_38_91 | -
LDGUNPD: Linear diguanylate phosphodiesterase | 5-Phosphoguanylyl(3->5)guanosine + H2O => 2 GMP + H+ | cytosol | - | - | -
NDPK1: Nucleoside-diphosphate kinase (ATP:GDP) | ATP + GDP <=> ADP + GTP | cytosol | 2.7.4.6 | k141_25_77 or k141_8_45 | -
NDPK2: Nucleoside-diphosphate kinase (ATP:UDP) | ATP + UDP <=> ADP + UTP | cytosol | 2.7.4.6 | k141_25_77 or k141_8_45 | -
NTPP8: Nucleoside triphosphate pyrophosphorylase (utp) | H2O + UTP => H+ + Diphosphate + UMP | cytosol | 3.6.1.8, 3.6.1.9 | k141_53_16 or k141_8_88 | -
RNTR4: Ribonucleoside triphosphate reductase  UTP | Reduced thioredoxin + UTP => DUTP + H2O + Oxidized thioredoxin | cytosol | 1.17.4.2 | k141_61_42 or k141_70_32 | -
RNTR4c: Ribonucleoside-triphosphate reductase (UTP) (flavodoxin) | Flavodoxin (reduced) - obsolete + UTP => DUTP + Flavodoxin (oxidized) - obsolete + H2O | cytosol | - | (k141_29_38 and k141_70_32) or (k141_57_122 and k141_70_32) or (k141_29_38 and k141_70_31 and k141_70_32) or (k141_57_122 and k141_70_31 and k141_70_32) | -
NNATr: Nicotinate-nucleotide adenylyltransferase | ATP + H+ + Nicotinate D-ribonucleotide <=> Deamino-NAD+ + Diphosphate | cytosol | 2.7.7.1, 2.7.7.18 | k141_70_7 | -
NTD10pp: 5'-nucleotidase (XMP) | H2O + Xanthosine 5'-phosphate => Phosphate + Xanthosine | periplasm | 3.1.3.5 | k141_81_7 | -
NTD11pp: 5'-nucleotidase (IMP) | H2O + IMP => Inosine + Phosphate | periplasm | 3.1.3.5, 3.1.3.99 | k141_81_7 | -
NTD12pp: 5'-nucleotidase (dIMP) (periplasm) | DIMP C10H12N4O7P + H2O => Deoxyinosine + Phosphate | periplasm | - | k141_81_7 | -
NTD1pp: 5'-nucleotidase (dUMP) | DUMP + H2O => Deoxyuridine + Phosphate | periplasm | 3.1.3.5, 3.1.3.89 | k141_81_7 | -
NTD2pp: 5'-nucleotidase (UMP) | H2O + UMP => Phosphate + Uridine | periplasm | 3.1.3.5 | k141_23_88 or k141_81_7 | -
NTD3pp: 5'-nucleotidase (dCMP) | DCMP + H2O => Deoxycytidine + Phosphate | periplasm | 3.1.3.5, 3.1.3.89 | k141_81_7 | -
NTD4: 5'-nucleotidase (CMP) | CMP + H2O => Cytidine + Phosphate | cytosol | 3.1.3.5, 3.1.3.91 | k141_25_154 or k141_57_41 | -
CYTD: Cytidine deaminase | Cytidine + H2O + H+ => Ammonium + Uridine | cytosol | 3.5.4.5 | k141_85_9 | -
CYTDK1: ATP:cytidine 5'-phosphotransferase | ATP + Cytidine => ADP + CMP + H+ | cytosol | 2.7.1.213, 2.7.1.48 | k141_101_301 or k141_88_47 | -
CYTDK2: Cytidine kinase (GTP) | Cytidine + GTP => CMP + GDP + H+ | cytosol | 2.7.1.213, 2.7.1.48 | k141_101_301 or k141_88_47 | -
NTD5pp: 5'-nucleotidase (dTMP) | DTMP + H2O => Phosphate + Thymidine | periplasm | 3.1.3.35, 3.1.3.5, 3.1.3.89 | k141_81_7 | -
NTD6pp: 5'-nucleotidase (dAMP) | DAMP + H2O => Deoxyadenosine + Phosphate | periplasm | 3.1.3.5, 3.1.3.89 | k141_81_7 | -
NTD7: 5'-nucleotidase (AMP) | AMP + H2O => Adenosine + Phosphate | cytosol | 3.1.3.5 | k141_25_154 or k141_57_41 | -
ADA: Adenosine deaminase | Adenosine + H2O + H+ => Inosine + Ammonium | cytosol | 3.5.4.4 | k141_61_37 | -
ADNK1: Adenosine kinase | Adenosine + ATP => ADP + AMP + H+ | cytosol | 2.7.1.20, 2.7.1.74 | k141_62_42 or k141_8_45 | -
NTD8pp: 5'-nucleotidase (dGMP) | DGMP + H2O => Deoxyguanosine + Phosphate | periplasm | 3.1.3.5, 3.1.3.89 | k141_81_7 | -
NTP3: Nucleoside-triphosphatase (GTP) | GTP + H2O => GDP + H+ + Phosphate | cytosol | 3.6.1.15, 3.6.1.5, 3.6.5.1, 3.6.5.2, 3.6.5.3, 3.6.5.4, 3.6.5.5, 3.6.5.6 | k141_102_40 or k141_34_433 or k141_38_1 or k141_61_18 or k141_61_25 or (k141_102_28 and k141_102_40 and k141_34_180 and k141_61_74) | -
NTPP2: Nucleoside triphosphate pyrophosphorylase (gtp) | GTP + H2O => GMP + H+ + Diphosphate | cytosol | 3.6.1.-, 3.6.1.8, 3.6.1.9 | k141_62_61 or k141_8_88 | -
NTPP6: Nucleoside triphosphate pyrophosphorylase (atp) | ATP + H2O => AMP + H+ + Diphosphate | cytosol | 3.6.1.8, 3.6.1.9 | k141_8_88 | -
NTPTP2: Nucleoside triphosphate tripolyhydrolase | GTP + H2O => Guanosine + Inorganic triphosphate | cytosol | - | k141_34_497 | -
PYK2: Pyruvate kinase(2) | H+ + Phosphoenolpyruvate + UDP => Pyruvate + UTP | cytosol | 2.7.1.40 | k141_62_91 | -
PYK3: Pyruvate kinase(3) | GDP + H+ + Phosphoenolpyruvate => GTP + Pyruvate | cytosol | 2.7.1.40 | k141_62_91 | -
RNDR1: Ribonucleoside-diphosphate reductase (ADP) | ADP + Reduced thioredoxin => DADP + H2O + Oxidized thioredoxin | cytosol | 1.17.4.1 | k141_13_12 or k141_26_62 or k141_43_29 or k141_61_42 or k141_61_95 | -
DADK: Deoxyadenylate kinase | ATP + DAMP <=> ADP + DADP | cytosol | 2.7.4.11, 2.7.4.13, 2.7.4.3 | k141_8_45 | -
NDPK8: Nucleoside-diphosphate kinase (ATP:dADP) | ATP + DADP <=> ADP + DATP | cytosol | 2.7.4.6 | k141_25_77 or k141_8_45 | -
DATPHs: DATP amine hydrolysis (spontaneous) | DATP + H2O + H+ => DITP(4-) + Ammonium | cytosol | - | none (spontaneous) | -
NTP11: Nucleoside-triphosphatase (dITP) | DITP(4-) + H2O => DIDP; 2'-deoxyinosine-5'-diphosphate(3-) + H+ + Phosphate | cytosol | - | k141_34_180 | -
NTPP10: Nucleoside triphosphate pyrophosphorylase (ditp) | DITP(4-) + H2O => DIMP C10H12N4O7P + H+ + Diphosphate | cytosol | 3.6.1.-, 3.6.1.66 | k141_34_180 or k141_8_88 | -
NTD12: 5'-nucleotidase (dIMP) | DIMP C10H12N4O7P + H2O => Deoxyinosine + Phosphate | cytosol | - | k141_25_154 | -
NTPP5: Nucleoside triphosphate pyrophosphorylase (datp) | DATP + H2O => DAMP + H+ + Diphosphate | cytosol | 3.6.1.19, 3.6.1.9 | k141_8_88 | -
NTD6: 5'-nucleotidase (dAMP) | DAMP + H2O => Deoxyadenosine + Phosphate | cytosol | 3.1.3.5, 3.1.3.89 | k141_25_154 or k141_57_41 or k141_81_7 | -
DADA: Deoxyadenosine deaminase | Deoxyadenosine + H2O + H+ => Deoxyinosine + Ammonium | cytosol | 3.5.4.4 | k141_61_37 | -
RNDR2: Ribonucleoside-diphosphate reductase (GDP) | GDP + Reduced thioredoxin => DGDP + H2O + Oxidized thioredoxin | cytosol | 1.17.4.1 | k141_13_12 or k141_26_62 or k141_43_29 or k141_61_42 or k141_61_95 | -
DGK1: Deoxyguanylate kinase (dGMP:ATP) | ATP + DGMP <=> ADP + DGDP | cytosol | 2.7.4.12, 2.7.4.13, 2.7.4.8 | k141_70_8 | -
NDPK5: Nucleoside-diphosphate kinase (ATP:dGDP) | ATP + DGDP <=> ADP + DGTP | cytosol | 2.7.4.6 | k141_25_77 or k141_8_45 | -
NTPP1: Nucleoside triphosphate pyrophosphorylase (dgtp) | DGTP + H2O => DGMP + H+ + Diphosphate | cytosol | 3.6.1.-, 3.6.1.19, 3.6.1.9 | k141_62_61 or k141_8_88 | -
NTD8: 5'-nucleotidase (dGMP) | DGMP + H2O => Deoxyguanosine + Phosphate | cytosol | 3.1.3.5, 3.1.3.89 | k141_25_154 or k141_57_41 | -
NTPTP1: Nucleoside triphosphate tripolyhydrolase | DGTP + H2O => Deoxyguanosine + Inorganic triphosphate | cytosol | 3.1.5.1 | k141_34_497 | -
RNDR4: Ribonucleoside-diphosphate reductase (UDP) | Reduced thioredoxin + UDP => DUDP + H2O + Oxidized thioredoxin | cytosol | 1.17.4.1 | k141_13_12 or k141_26_62 or k141_43_29 or k141_61_42 or k141_61_95 | -
RNTR1: Ribonucleoside triphosphate reductase  ATP | ATP + Reduced thioredoxin => DATP + H2O + Oxidized thioredoxin | cytosol | 1.17.4.2 | k141_61_42 or k141_70_32 | -
RNTR1c: Ribonucleoside-triphosphate reductase (ATP) (flavodoxin) | ATP + Flavodoxin (reduced) - obsolete => DATP + Flavodoxin (oxidized) - obsolete + H2O | cytosol | - | (k141_29_38 and k141_70_32) or (k141_57_122 and k141_70_32) or (k141_29_38 and k141_70_31 and k141_70_32) or (k141_57_122 and k141_70_31 and k141_70_32) | -
RNTR2: Ribonucleoside triphosphate reductase  GTP | GTP + Reduced thioredoxin => DGTP + H2O + Oxidized thioredoxin | cytosol | 1.17.4.2 | k141_61_42 or k141_70_32 | -
RNTR2c: Ribonucleoside-triphosphate reductase (GTP) (flavodoxin) | Flavodoxin (reduced) - obsolete + GTP => DGTP + Flavodoxin (oxidized) - obsolete + H2O | cytosol | - | (k141_29_38 and k141_70_32) or (k141_57_122 and k141_70_32) or (k141_29_38 and k141_70_31 and k141_70_32) or (k141_57_122 and k141_70_31 and k141_70_32) | -